One subsystem of Path2Models BMID000000142297, a genome-scale metabolic model of Arthrobacter sp. Rue61a: 1 reaction and 5 genes.
The model assigns no subsystems; reactions are grouped by the KEGG pathway of their KEGG reaction, so a group may be only a fragment of its pathway. Arrows are two-way because the pipeline did not curate directions.

1. beta-D-Glucosyl-2-coumarinate glucohydrolase, EC 3.2.1.21
   H2O + cis-beta-D-glucosyl-2-hydroxycinnamate <=> cis-2-coumarate + D-glucopyranose  (intracellular)
   Genes: ARUE_c06220 or ARUE_c10900 or ARUE_c18440 or ARUE_c18700 or ARUE_c18720
   KEGG R04998

Subsystem: Phenylpropanoid biosynthesis